Transport [erm, lp] in Saccharomyces cerevisiae S288C
Subsystem of Model Exported from COBRA Toolbox (hongzhonglu/yeast_GEM_multi_omics_analysis), a genome-scale metabolic model of Saccharomyces cerevisiae S288C. It holds 78 reactions.

reaction | equation | compartment | EC | gene rule | PMID
laurate transport, ER membrane-lipid particle | laurate (s_2832) <-> laurate (s_2841) | cytoplasm | - | - | -
myristate transport, ER membrane-lipid particle | myristate (s_2835) <-> myristate (s_2844) | cytoplasm | - | - | -
lignoceric acid transport, ER membrane-lipid particle | lignoceric acid (s_2869) <-> lignoceric acid (s_2873) | cytoplasm | - | - | -
cerotic acid transport, ER membrane-lipid particle | cerotic acid (s_2870) <-> cerotic acid (s_2875) | cytoplasm | - | - | -
TAG (1-16:0, 2-16:1, 3-16:0) transport, ER membrane-lipid particle | triglyceride (1-16:0, 2-16:1, 3-16:0) (s_3011) <-> triglyceride (1-16:0, 2-16:1, 3-16:0) (s_3044) | cytoplasm | - | - | -
TAG (1-16:0, 2-16:1, 3-16:1) transport, ER membrane-lipid particle | triglyceride (1-16:0, 2-16:1, 3-16:1) (s_3019) <-> triglyceride (1-16:0, 2-16:1, 3-16:1) (s_3059) | cytoplasm | - | - | -
TAG (1-16:0, 2-16:1, 3-18:0) transport, ER membrane-lipid particle | triglyceride (1-16:0, 2-16:1, 3-18:0) (s_3027) <-> triglyceride (1-16:0, 2-16:1, 3-18:0) (s_3067) | cytoplasm | - | - | -
TAG (1-16:0, 2-16:1, 3-18:1) transport, ER membrane-lipid particle | triglyceride (1-16:0, 2-16:1, 3-18:1) (s_3035) <-> triglyceride (1-16:0, 2-16:1, 3-18:1) (s_3075) | cytoplasm | - | - | -
TAG (1-16:1, 2-16:1, 3-16:0) transport, ER membrane-lipid particle | triglyceride (1-16:1, 2-16:1, 3-16:0) (s_3013) <-> triglyceride (1-16:1, 2-16:1, 3-16:0) (s_3048) | cytoplasm | - | - | -
TAG (1-16:1, 2-16:1, 3-16:1) transport, ER membrane-lipid particle | triglyceride (1-16:1, 2-16:1, 3-16:1) (s_3021) <-> triglyceride (1-16:1, 2-16:1, 3-16:1) (s_3061) | cytoplasm | - | - | -
TAG (1-16:1, 2-16:1, 3-18:0) transport, ER membrane-lipid particle | triglyceride (1-16:1, 2-16:1, 3-18:0) (s_3029) <-> triglyceride (1-16:1, 2-16:1, 3-18:0) (s_3069) | cytoplasm | - | - | -
TAG (1-16:1, 2-16:1, 3-18:1) transport, ER membrane-lipid particle | triglyceride (1-16:1, 2-16:1, 3-18:1) (s_3037) <-> triglyceride (1-16:1, 2-16:1, 3-18:1) (s_3077) | cytoplasm | - | - | -
TAG (1-18:0, 2-16:1, 3-16:0) transport, ER membrane-lipid particle | triglyceride (1-18:0, 2-16:1, 3-16:0) (s_3015) <-> triglyceride (1-18:0, 2-16:1, 3-16:0) (s_3052) | cytoplasm | - | - | -
TAG (1-18:0, 2-16:1, 3-16:1) transport, ER membrane-lipid particle | triglyceride (1-18:0, 2-16:1, 3-16:1) (s_3023) <-> triglyceride (1-18:0, 2-16:1, 3-16:1) (s_3063) | cytoplasm | - | - | -
TAG (1-18:0, 2-16:1, 3-18:0) transport, ER membrane-lipid particle | triglyceride (1-18:0, 2-16:1, 3-18:0) (s_3031) <-> triglyceride (1-18:0, 2-16:1, 3-18:0) (s_3071) | cytoplasm | - | - | -
TAG (1-18:0, 2-16:1, 3-18:1) transport, ER membrane-lipid particle | triglyceride (1-18:0, 2-16:1, 3-18:1) (s_3039) <-> triglyceride (1-18:0, 2-16:1, 3-18:1) (s_3079) | cytoplasm | - | - | -
TAG (1-18:1, 2-16:1, 3-16:0) transport, ER membrane-lipid particle | triglyceride (1-18:1, 2-16:1, 3-16:0) (s_3017) <-> triglyceride (1-18:1, 2-16:1, 3-16:0) (s_3056) | cytoplasm | - | - | -
TAG (1-18:1, 2-16:1, 3-16:1) transport, ER membrane-lipid particle | triglyceride (1-18:1, 2-16:1, 3-16:1) (s_3025) <-> triglyceride (1-18:1, 2-16:1, 3-16:1) (s_3065) | cytoplasm | - | - | -
TAG (1-18:1, 2-16:1, 3-18:0) transport, ER membrane-lipid particle | triglyceride (1-18:1, 2-16:1, 3-18:0) (s_3033) <-> triglyceride (1-18:1, 2-16:1, 3-18:0) (s_3073) | cytoplasm | - | - | -
TAG (1-18:1, 2-16:1, 3-18:1) transport, ER membrane-lipid particle | triglyceride (1-18:1, 2-16:1, 3-18:1) (s_3041) <-> triglyceride (1-18:1, 2-16:1, 3-18:1) (s_3081) | cytoplasm | - | - | -
TAG (1-16:0, 2-18:1, 3-16:0) transport, ER membrane-lipid particle | triglyceride (1-16:0, 2-18:1, 3-16:0) (s_3012) <-> triglyceride (1-16:0, 2-18:1, 3-16:0) (s_3046) | cytoplasm | - | - | -
TAG (1-16:0, 2-18:1, 3-16:1) transport, ER membrane-lipid particle | triglyceride (1-16:0, 2-18:1, 3-16:1) (s_3020) <-> triglyceride (1-16:0, 2-18:1, 3-16:1) (s_3060) | cytoplasm | - | - | -
TAG (1-16:0, 2-18:1, 3-18:0) transport, ER membrane-lipid particle | triglyceride (1-16:0, 2-18:1, 3-18:0) (s_3028) <-> triglyceride (1-16:0, 2-18:1, 3-18:0) (s_3068) | cytoplasm | - | - | -
TAG (1-16:0, 2-18:1, 3-18:1) transport, ER membrane-lipid particle | triglyceride (1-16:0, 2-18:1, 3-18:1) (s_3036) <-> triglyceride (1-16:0, 2-18:1, 3-18:1) (s_3076) | cytoplasm | - | - | -
TAG (1-16:1, 2-18:1, 3-16:0) transport, ER membrane-lipid particle | triglyceride (1-16:1, 2-18:1, 3-16:0) (s_3014) <-> triglyceride (1-16:1, 2-18:1, 3-16:0) (s_3050) | cytoplasm | - | - | -
TAG (1-16:1, 2-18:1, 3-16:1) transport, ER membrane-lipid particle | triglyceride (1-16:1, 2-18:1, 3-16:1) (s_3022) <-> triglyceride (1-16:1, 2-18:1, 3-16:1) (s_3062) | cytoplasm | - | - | -
TAG (1-16:1, 2-18:1, 3-18:0) transport, ER membrane-lipid particle | triglyceride (1-16:1, 2-18:1, 3-18:0) (s_3030) <-> triglyceride (1-16:1, 2-18:1, 3-18:0) (s_3070) | cytoplasm | - | - | -
TAG (1-16:1, 2-18:1, 3-18:1) transport, ER membrane-lipid particle | triglyceride (1-16:1, 2-18:1, 3-18:1) (s_3038) <-> triglyceride (1-16:1, 2-18:1, 3-18:1) (s_3078) | cytoplasm | - | - | -
TAG (1-18:0, 2-18:1, 3-16:0) transport, ER membrane-lipid particle | triglyceride (1-18:0, 2-18:1, 3-16:0) (s_3016) <-> triglyceride (1-18:0, 2-18:1, 3-16:0) (s_3054) | cytoplasm | - | - | -
TAG (1-18:0, 2-18:1, 3-16:1) transport, ER membrane-lipid particle | triglyceride (1-18:0, 2-18:1, 3-16:1) (s_3024) <-> triglyceride (1-18:0, 2-18:1, 3-16:1) (s_3064) | cytoplasm | - | - | -
TAG (1-18:0, 2-18:1, 3-18:0) transport, ER membrane-lipid particle | triglyceride (1-18:0, 2-18:1, 3-18:0) (s_3032) <-> triglyceride (1-18:0, 2-18:1, 3-18:0) (s_3072) | cytoplasm | - | - | -
TAG (1-18:0, 2-18:1, 3-18:1) transport, ER membrane-lipid particle | triglyceride (1-18:0, 2-18:1, 3-18:1) (s_3040) <-> triglyceride (1-18:0, 2-18:1, 3-18:1) (s_3080) | cytoplasm | - | - | -
TAG (1-18:1, 2-18:1, 3-16:0) transport, ER membrane-lipid particle | triglyceride (1-18:1, 2-18:1, 3-16:0) (s_3018) <-> triglyceride (1-18:1, 2-18:1, 3-16:0) (s_3058) | cytoplasm | - | - | -
TAG (1-18:1, 2-18:1, 3-16:1) transport, ER membrane-lipid particle | triglyceride (1-18:1, 2-18:1, 3-16:1) (s_3026) <-> triglyceride (1-18:1, 2-18:1, 3-16:1) (s_3066) | cytoplasm | - | - | -
TAG (1-18:1, 2-18:1, 3-18:0) transport, ER membrane-lipid particle | triglyceride (1-18:1, 2-18:1, 3-18:0) (s_3034) <-> triglyceride (1-18:1, 2-18:1, 3-18:0) (s_3074) | cytoplasm | - | - | -
TAG (1-18:1, 2-18:1, 3-18:1) transport, ER membrane-lipid particle | triglyceride (1-18:1, 2-18:1, 3-18:1) (s_3042) <-> triglyceride (1-18:1, 2-18:1, 3-18:1) (s_3082) | cytoplasm | - | - | -
episterol transport, ER membrane-lipid particle | episterol (s_3432) <-> episterol (s_3660) | cytoplasm | - | - | -
fecosterol transport, ER membrane-lipid particle | fecosterol (s_3435) <-> fecosterol (s_0703) | cytoplasm | - | - | -
lanosterol transport, ER membrane-lipid particle | lanosterol (s_3438) <-> lanosterol (s_3665) | cytoplasm | - | - | -
zymosterol transport, ER membrane-lipid particle | zymosterol (s_3444) <-> zymosterol (s_1572) | cytoplasm | - | - | -
ergosteryl palmitoleate transport, ER membrane-lipid particle | ergosteryl palmitoleate (s_3443) <-> ergosteryl palmitoleate (s_3656) | cytoplasm | - | - | -
ergosteryl oleate transport, ER membrane-lipid particle | ergosteryl oleate (s_3442) <-> ergosteryl oleate (s_3658) | cytoplasm | - | - | -
episteryl palmitoleate transport, ER membrane-lipid particle | episteryl palmitoleate (s_3434) <-> episteryl palmitoleate (s_3659) | cytoplasm | - | - | -
episteryl oleate transport, ER membrane-lipid particle | episteryl oleate (s_3433) <-> episteryl oleate (s_3661) | cytoplasm | - | - | -
fecosteryl palmitoleate transport, ER membrane-lipid particle | fecosteryl palmitoleate (s_3437) <-> fecosteryl palmitoleate (s_3662) | cytoplasm | - | - | -
fecosteryl oleate transport, ER membrane-lipid particle | fecosteryl oleate (s_3436) <-> fecosteryl oleate (s_3663) | cytoplasm | - | - | -
lanosteryl palmitoleate transport, ER membrane-lipid particle | lanosteryl palmitoleate (s_3440) <-> lanosteryl palmitoleate (s_3664) | cytoplasm | - | - | -
lanosteryl oleate transport, ER membrane-lipid particle | lanosteryl oleate (s_3439) <-> lanosteryl oleate (s_3666) | cytoplasm | - | - | -
zymosteryl palmitoleate transport, ER membrane-lipid particle | zymosteryl palmitoleate (s_3446) <-> zymosteryl palmitoleate (s_3667) | cytoplasm | - | - | -
zymosteryl oleate transport, ER membrane-lipid particle | zymosteryl oleate (s_3445) <-> zymosteryl oleate (s_3668) | cytoplasm | - | - | -
phosphatidylcholine (1-16:0, 2-16:1) transport, ER membrane-lipid particle | phosphatidylcholine (1-16:0, 2-16:1) (s_3207) <-> phosphatidylcholine (1-16:0, 2-16:1) (s_3693) | cytoplasm | - | - | -
phosphatidylcholine (1-16:1, 2-16:1) transport, ER membrane-lipid particle | phosphatidylcholine (1-16:1, 2-16:1) (s_3208) <-> phosphatidylcholine (1-16:1, 2-16:1) (s_3695) | cytoplasm | - | - | -
phosphatidylcholine (1-18:0, 2-16:1) transport, ER membrane-lipid particle | phosphatidylcholine (1-18:0, 2-16:1) (s_3209) <-> phosphatidylcholine (1-18:0, 2-16:1) (s_3697) | cytoplasm | - | - | -
phosphatidylcholine (1-18:1, 2-16:1) transport, ER membrane-lipid particle | phosphatidylcholine (1-18:1, 2-16:1) (s_3210) <-> phosphatidylcholine (1-18:1, 2-16:1) (s_3699) | cytoplasm | - | - | -
phosphatidylcholine (1-16:0, 2-18:1) transport, ER membrane-lipid particle | phosphatidylcholine (1-16:0, 2-18:1) (s_3211) <-> phosphatidylcholine (1-16:0, 2-18:1) (s_3701) | cytoplasm | - | - | -
phosphatidylcholine (1-16:1, 2-18:1) transport, ER membrane-lipid particle | phosphatidylcholine (1-16:1, 2-18:1) (s_3212) <-> phosphatidylcholine (1-16:1, 2-18:1) (s_3702) | cytoplasm | - | - | -
phosphatidylcholine (1-18:0, 2-18:1) transport, ER membrane-lipid particle | phosphatidylcholine (1-18:0, 2-18:1) (s_3213) <-> phosphatidylcholine (1-18:0, 2-18:1) (s_3703) | cytoplasm | - | - | -
phosphatidylcholine (1-18:1, 2-18:1) transport, ER membrane-lipid particle | phosphatidylcholine (1-18:1, 2-18:1) (s_3214) <-> phosphatidylcholine (1-18:1, 2-18:1) (s_3704) | cytoplasm | - | - | -
phosphatidylethanolamine (1-16:0, 2-16:1) transport, ER membrane-lipid particle | phosphatidylethanolamine (1-16:0, 2-16:1) (s_3181) <-> phosphatidylethanolamine (1-16:0, 2-16:1) (s_3705) | cytoplasm | - | - | -
phosphatidylethanolamine (1-16:1, 2-16:1) transport, ER membrane-lipid particle | phosphatidylethanolamine (1-16:1, 2-16:1) (s_3185) <-> phosphatidylethanolamine (1-16:1, 2-16:1) (s_3706) | cytoplasm | - | - | -
phosphatidylethanolamine (1-18:0, 2-16:1) transport, ER membrane-lipid particle | phosphatidylethanolamine (1-18:0, 2-16:1) (s_3187) <-> phosphatidylethanolamine (1-18:0, 2-16:1) (s_3707) | cytoplasm | - | - | -
phosphatidylethanolamine (1-18:1, 2-16:1) transport, ER membrane-lipid particle | phosphatidylethanolamine (1-18:1, 2-16:1) (s_3189) <-> phosphatidylethanolamine (1-18:1, 2-16:1) (s_3708) | cytoplasm | - | - | -
phosphatidylethanolamine (1-16:0, 2-18:1) transport, ER membrane-lipid particle | phosphatidylethanolamine (1-16:0, 2-18:1) (s_3191) <-> phosphatidylethanolamine (1-16:0, 2-18:1) (s_3686) | cytoplasm | - | - | -
phosphatidylethanolamine (1-16:1, 2-18:1) transport, ER membrane-lipid particle | phosphatidylethanolamine (1-16:1, 2-18:1) (s_3193) <-> phosphatidylethanolamine (1-16:1, 2-18:1) (s_3688) | cytoplasm | - | - | -
phosphatidylethanolamine (1-18:0, 2-18:1) transport, ER membrane-lipid particle | phosphatidylethanolamine (1-18:0, 2-18:1) (s_3195) <-> phosphatidylethanolamine (1-18:0, 2-18:1) (s_3690) | cytoplasm | - | - | -
phosphatidylethanolamine (1-18:1, 2-18:1) transport, ER membrane-lipid particle | phosphatidylethanolamine (1-18:1, 2-18:1) (s_3197) <-> phosphatidylethanolamine (1-18:1, 2-18:1) (s_3692) | cytoplasm | - | - | -
1-acylglycerophosphocholine (16:0) transport, ER membrane-lipid particle | 1-acylglycerophosphocholine (16:0) (s_3428) <-> 1-acylglycerophosphocholine (16:0) (s_3694) | cytoplasm | - | - | -
1-acylglycerophosphocholine (16:1) transport, ER membrane-lipid particle | 1-acylglycerophosphocholine (16:1) (s_3429) <-> 1-acylglycerophosphocholine (16:1) (s_3696) | cytoplasm | - | - | -
1-acylglycerophosphocholine (18:0) transport, ER membrane-lipid particle | 1-acylglycerophosphocholine (18:0) (s_3430) <-> 1-acylglycerophosphocholine (18:0) (s_3698) | cytoplasm | - | - | -
1-acylglycerophosphocholine (18:1) transport, ER membrane-lipid particle | 1-acylglycerophosphocholine (18:1) (s_3431) <-> 1-acylglycerophosphocholine (18:1) (s_3700) | cytoplasm | - | - | -
1-acylglycerophosphoethanolamine (16:0) transport, ER membrane-lipid particle | 1-acylglycerophosphoethanolamine (16:0) (s_3424) <-> 1-acylglycerophosphoethanolamine (16:0) (s_3685) | cytoplasm | - | - | -
1-acylglycerophosphoethanolamine (16:1) transport, ER membrane-lipid particle | 1-acylglycerophosphoethanolamine (16:1) (s_3425) <-> 1-acylglycerophosphoethanolamine (16:1) (s_3687) | cytoplasm | - | - | -
1-acylglycerophosphoethanolamine (18:0) transport, ER membrane-lipid particle | 1-acylglycerophosphoethanolamine (18:0) (s_3426) <-> 1-acylglycerophosphoethanolamine (18:0) (s_3689) | cytoplasm | - | - | -
1-acylglycerophosphoethanolamine (18:1) transport, ER membrane-lipid particle | 1-acylglycerophosphoethanolamine (18:1) (s_3427) <-> 1-acylglycerophosphoethanolamine (18:1) (s_3691) | cytoplasm | - | - | -
phosphatidate (1-16:0, 2-18:1) transport, lipid particle-ER membrane | phosphatidate (1-16:0, 2-18:1) (s_2962) <-> phosphatidate (1-16:0, 2-18:1) (s_2955) | cytoplasm | - | - | -
phosphatidate (1-16:1, 2-18:1) transport, lipid particle-ER membrane | phosphatidate (1-16:1, 2-18:1) (s_2963) <-> phosphatidate (1-16:1, 2-18:1) (s_2957) | cytoplasm | - | - | -
phosphatidate (1-18:0, 2-18:1) transport, lipid particle-ER membrane | phosphatidate (1-18:0, 2-18:1) (s_2964) <-> phosphatidate (1-18:0, 2-18:1) (s_2959) | cytoplasm | - | - | -
phosphatidate (1-18:1, 2-18:1) transport, lipid particle-ER membrane | phosphatidate (1-18:1, 2-18:1) (s_2965) <-> phosphatidate (1-18:1, 2-18:1) (s_2961) | cytoplasm | - | - | -